Folate biosynthesis - Chlamydia pecorum W73
KEGG pathway cper00790
Organism: Chlamydia pecorum W73 (Prokaryotes > Bacteria > Chlamydiota > Chlamydia)
The steps and any description are KEGG's general ones. This genome's genes are matched to them by orthology.
Class: Metabolism > Metabolism of cofactors and vitamins

[Reactions]
  GTP => 2,5-Diamino-6-(5-phospho-D-ribosylamino)pyrimidin-4(3H)-one. GTP + 4 H2O <=> Formate + 2,5-Diamino-6-(5-phospho-D-ribosylamino)pyrimidin-4(3H)-one + 2 Orthophosphate (R00425, EC 3.5.4.25). Catalysed by 3,4-dihydroxy 2-butanone 4-phosphate synthase / GTP cyclohydrolase II: ribA_ribB (CPE2_0854).
  2,5-Diamino-6-(5-phospho-D-ribosylamino)pyrimidin-4(3H)-one => Dihydroneopterin phosphate. 2,5-Diamino-6-(5-phospho-D-ribosylamino)pyrimidin-4(3H)-one <=> Dihydroneopterin phosphate + H2O (R11072, EC 4.2.1.160). Catalysed by 2,5-diamino-6-(5-phospho-D-ribosylamino)pyrimidin-4(3H)-one isomerase/dehydratase: trpF (CPE2_0675).
